Pentose phosphate pathway in Succinatimonas hippei YIT 12066
Subsystem of AGORA 1.03 Succinatimonas hippei YIT 12066, a genome-scale metabolic model of Succinatimonas hippei YIT 12066. It holds 17 reactions and 21 genes.

reaction | equation | compartment | EC | gene rule | PMID
Deoxyribokinase | ATP + 2-deoxy-D-ribose -> 2-deoxy-D-ribose 5-phosphate(2-) + ADP + H+ | cytosol | 2.7.1.15 | 762983.3.peg.1850 and 762983.3.peg.974 | -
gluconokinase | ATP + D-gluconate -> 6-Phospho-D-gluconate + ADP + H+ | cytosol | 2.7.1.12 | 762983.3.peg.1702 | -
6-phosphogluconate dehydratase | 6-Phospho-D-gluconate -> 2-Dehydro-3-deoxy-D-gluconate 6-phosphate + H2O | cytosol | 4.2.1.12 | 762983.3.peg.1701 | -
2-dehydro-3-deoxy-D-gluconate-6-phosphate | 2-Dehydro-3-deoxy-D-gluconate 6-phosphate <-> Glyceraldehyde 3-phosphate + pyruvate | cytosol | - | 762983.3.peg.1572 or 762983.3.peg.1880 | -
Transaldolase | Glyceraldehyde 3-phosphate + Sedoheptulose 7-phosphate <-> D-Erythrose 4-phosphate + D-Fructose 6-phosphate | cytosol | 2.2.1.2 | 762983.3.peg.1834 | -
Sedoheptulose 1,7-bisphosphate D-glyceraldehyde-3-phosphate-lyase | Sedoheptulose 1,7-bisphosphate <-> Dihydroxyacetone phosphate + D-Erythrose 4-phosphate | cytosol | 4.1.2, 4.1.2.13 | 762983.3.peg.1838 | -
Transketolase | D-Erythrose 4-phosphate + D-xylulose 5-phosphate(2-) <-> D-Fructose 6-phosphate + Glyceraldehyde 3-phosphate | cytosol | 2.2.1.1 | 762983.3.peg.102 or 762983.3.peg.103 or 762983.3.peg.1836 | -
Transketolase | alpha-D-Ribose 5-phosphate + D-xylulose 5-phosphate(2-) <-> Glyceraldehyde 3-phosphate + Sedoheptulose 7-phosphate | cytosol | 2.2.1.1 | (762983.3.peg.102 and 762983.3.peg.103) or 762983.3.peg.1836 | -
ATPSedoheptulose 7-phosphate 1-phosphotransferase | ATP + Sedoheptulose 7-phosphate -> ADP + H+ + Sedoheptulose 1,7-bisphosphate | cytosol | 2.7.1, 2.7.1.11 | 762983.3.peg.514 | -
Phosphogluconate Dehydrogenase | 6-Phospho-D-gluconate + NADP+ -> CO2 + NADPH + D-ribulose 5-phosphate(2-) | cytosol | 1.1.1.351, 1.1.1.44 | 762983.3.peg.131 | -
Ribulose 5-Phosphate 3-Epimerase | D-ribulose 5-phosphate(2-) <-> D-xylulose 5-phosphate(2-) | cytosol | 5.1.3.1 | 762983.3.peg.61 | -
Ribose-5-Phosphate Isomerase | alpha-D-Ribose 5-phosphate <-> D-ribulose 5-phosphate(2-) | cytosol | 5.3.1.6 | 762983.3.peg.328 | -
Ribokinase | ATP + D-ribose -> ADP + H+ + alpha-D-Ribose 5-phosphate | cytosol | 2.7.1.15 | 762983.3.peg.1850 and 762983.3.peg.974 | -
Phosphoribosylpyrophosphate Synthetase | ATP + alpha-D-Ribose 5-phosphate <-> AMP + H+ + 5-Phospho-alpha-D-ribose 1-diphosphate | cytosol | 2.7.6.1 | 762983.3.peg.1160 | -
D-Ribulokinase | ATP + D-ribulose -> ADP + H+ + D-ribulose 5-phosphate(2-) | cytosol | - | 762983.3.peg.5 | -
L-ribulokinase (L-ribulose) | ATP + L-Ribulose -> ADP + H+ + L-Ribulose 5-phosphate | cytosol | 2.7.1.16 | 762983.3.peg.5 | -
Xylulokinase | ATP + D-xylulose -> ADP + H+ + D-xylulose 5-phosphate(2-) | cytosol | 2.7.1.17 | (762983.3.peg.1462 and 762983.3.peg.344 and 762983.3.peg.489) or 762983.3.peg.288 | -